Model Exported from COBRA Toolbox (davinsaviro/21soilGEMs): Monobactam biosynthesis
Organism: an organism or community that the file does not name
7 reactions and 9 genes.

1. ATP:L-aspartate 4-phosphotransferase
   ATP + L-Aspartate <=> ADP + 4-Phospho-L-aspartate  (cytoplasm)
   Genes: Cau_ji_chr_3512 or Cau_ji_chr_1567
   Note: Included by getKEGGModelForOrganism (using HMMs)

2. ATP:sulfate adenylyltransferase
   ATP + Sulfate <=> Diphosphate + Adenylyl sulfate  (cytoplasm)
   Genes: Cau_ji_chr_2804 or Cau_ji_chr_2803
   Note: Included by getKEGGModelForOrganism (using HMMs)

3. 2,3,4,5-tetrahydrodipicolinate:NAD+ 4-oxidoreductase
   H2O + NAD+ + 2,3,4,5-Tetrahydrodipicolinate <=> NADH + H+ + (2S,4S)-4-Hydroxy-2,3,4,5-tetrahydrodipicolinate  (cytoplasm)
   Genes: Cau_ji_chr_4527
   Note: Included by getKEGGModelForOrganism (using HMMs)

4. 2,3,4,5-tetrahydrodipicolinate:NADP+ 4-oxidoreductase
   H2O + NADP+ + 2,3,4,5-Tetrahydrodipicolinate <=> NADPH + H+ + (2S,4S)-4-Hydroxy-2,3,4,5-tetrahydrodipicolinate  (cytoplasm)
   Genes: Cau_ji_chr_4527
   Note: Included by getKEGGModelForOrganism (using HMMs)

5. L-aspartate-4-semialdehyde hydro-lyase [adding pyruvate and cyclizing; (2S,4S)-4-hydroxy-2,3,4,5-tetrahydrodipicolinate-forming]
   Pyruvate + L-Aspartate 4-semialdehyde <=> H2O + (2S,4S)-4-Hydroxy-2,3,4,5-tetrahydrodipicolinate  (cytoplasm)
   Genes: Cau_ji_chr_1790
   Note: Included by getKEGGModelForOrganism (using HMMs)

6. 4-hydroxyphenylpyruvate:oxygen oxidoreductase (decarboxylating)
   Oxygen + 3-(4-Hydroxyphenyl)pyruvate <=> CO2 + (S)-4-Hydroxymandelate  (cytoplasm)
   Genes: Cau_ji_chr_1098
   Note: Included by getKEGGModelForOrganism (using HMMs)

7. (S)-4-hydroxymandelate:oxygen 1-oxidoreductase
   Oxygen + (S)-4-Hydroxymandelate <=> Hydrogen peroxide + 4-Hydroxyphenylglyoxylate  (cytoplasm)
   Genes: Cau_ji_chr_1174 or Cau_ji_chr_2659
   Note: Included by getKEGGModelForOrganism (using HMMs)

Genes: Cau_ji_chr_3512, Cau_ji_chr_1567, Cau_ji_chr_2804, Cau_ji_chr_2803, Cau_ji_chr_4527, Cau_ji_chr_1098, Cau_ji_chr_1174, Cau_ji_chr_2659, Cau_ji_chr_1790